One subsystem of Lactobacillus reuteri strain 111v (Tjmoutinho/Lactobacillus), a genome-scale metabolic model of Limosilactobacillus reuteri: 8 reactions and 6 genes.
The model file names no subsystems; reactions are grouped by the subsystem or pathway that their identifiers have in BiGG, VMH, KEGG or MetaCyc, so a group may be only a fragment of its pathway.

reaction | equation | compartment | EC | gene rule | PMID
(1S,2R)-1-C-(indol-3-yl)glycerol 3-phosphate D-glyceraldehyde-3-phosphate-lyase | Indoleglycerol phosphate <=> Glyceraldehyde3-phosphate + indol | cytosol | 4.1.2.8, 4.2.1.20 | 1598_._329_._peg_._204 | -
L-serine hydro-lyase (adding indole; L-tryptophan-forming) | L-Serine + indol => H2O + L-Tryptophan | cytosol | 4.2.1.122, 4.2.1.20 | 1598_._329_._peg_._204 | -
ATP:shikimate 3-phosphotransferase | ATP + Shikimate <=> ADP + H+ + 3-phosphoshikimate | cytosol | 2.7.1.71 | 1598_._329_._peg_._2182 | -
Prephenate:NAD+ oxidoreductase(decarboxylating) | NAD + Prephenate => NADH + CO2 + p-hydroxyphenylpyruvate | cytosol | 1.3.1.12 | 1598_._329_._peg_._2183 | -
Prephenate:NADP+ oxidoreductase(decarboxylating) | NADP + Prephenate => NADPH + CO2 + p-hydroxyphenylpyruvate | cytosol | 1.3.1.13 | 1598_._329_._peg_._2183 | -
Shikimate:NADP+ 3-oxidoreductase | NADP + Shikimate <=> NADPH + H+ + 3-Dehydroshikimate | cytosol | 1.1.1.25, 1.1.1.282 | 1598_._329_._peg_._2189 | -
5-O-(1-Carboxyvinyl)-3-phosphoshikimate phosphate-lyase (chorismate-forming) | 5-O--1-Carboxyvinyl-3-phosphoshikimate => Phosphate + Chorismate | cytosol | 4.2.3.5 | 1598_._329_._peg_._2186 | -
3-Dehydroquinate hydro-lyase | 5-Dehydroquinate => H2O + 3-Dehydroshikimate | cytosol | 4.2.1.10 | 1598_._329_._peg_._2188 | -

Genes: 1598_._329_._peg_._204, 1598_._329_._peg_._2182, 1598_._329_._peg_._2183, 1598_._329_._peg_._2189, 1598_._329_._peg_._2186, 1598_._329_._peg_._2188

Subsystem: Phenylalanine, tyrosine and tryptophan biosynthesis